One subsystem of 2702.105 (emmamglass/bacterialvaginosis_interactions), a genome-scale metabolic model of Gardnerella vaginalis: 6 reactions and 6 genes.
The model file names no subsystems; reactions are grouped by the subsystem or pathway that their identifiers have in BiGG, VMH, KEGG or MetaCyc, so a group may be only a fragment of its pathway.
The model names genes by KEGG entries, such as vir:X953_15095. These are probably homologs, not this organism's own genes.

reaction | equation | compartment | EC | gene rule | PMID
Sulfatide sulfohydrolase | Sulfatide + H2O <-> Sulfate + Cerebroside + H+ | cytosol | 3.1.6.1, 3.1.6.8 | vir:X953_15095 | -
Acylneuraminyl hydrolase | 5-acetamido-3,5-dideoxy-D-glycero-beta-D-galacto-non-2-ulopyranosonate + Cerebroside <-> GM4 + H2O | cytosol | 3.2.1.18 | gvg:HMPREF0421_20186 | -
R06099 | LacCer + H2O <-> alpha-D-Galactose + Glucocerebroside | cytosol | 3.2.1.23 | bbp:BBPR_0482 or gvg:HMPREF0421_20100 or lrs:PX52LOC_03356 or alus:STSP2_02529 | -
Palmitoyl-CoA:L-serine C-palmitoyltransferase (decarboxylating) | L-Serine + H+ + Palmitoyl-CoA <-> 3-Dehydrosphinganine + CoA + CO2 | cytosol | 2.3.1.50 | - | -
D-3-Oxosphinganine Reductase | Sphinganine + NADP <-> NADPH + H+ + 3-Dehydrosphinganine | cytosol | 1.1.1.102 | - | -
ATP:sphinganine 1-phosphotransferase | Sphinganine + ATP <-> ADP + H+ + Sphinganine 1-phosphate | cytosol | 2.7.1.91 | - | -

Subsystem: Sphingolipid metabolism